RA8 (SystemsBioinformatics/pub-data): flavin biosynthesis II (archaea)
Organism: Pseudomonas putida KT2440
5 reactions and 8 genes.

1. FAD synthetase;FMN adenylyltransferase (FADSYN-RXN), EC 2.7.7.2
   ATP + FMN + H+ → FAD + diphosphate  (system)
   Genes: PP_0602

2. 5-amino-6-(5-phospho-D-ribitylamino)uracil phosphatase (RIBOPHOSPHAT-RXN), EC 3.1.3.104
   5-amino-6-(5-phospho-D-ribitylamino)uracil + H2O → 5-amino-6-(D-ribitylamino)uracil + phosphate  (system)
   Genes: PP_5231

3. 6,7-dimethyl-8-ribityllumazine synthase (LUMAZINESYN-RXN), EC 2.5.1.78
   5-amino-6-(D-ribitylamino)uracil + 1-deoxy-L-glycero-tetrulose 4-phosphate → 6,7-dimethyl-8-(1-D-ribityl)lumazine + H+ + phosphate + 2 H2O  (system)
   Genes: PP_0517

4. riboflavine synthetase;riboflavin synthase;riboflaving synthase (RIBOFLAVIN-SYN-RXN), EC 2.5.1.9
   2 6,7-dimethyl-8-(1-D-ribityl)lumazine + H+ → 5-amino-6-(D-ribitylamino)uracil + riboflavin  (system)
   Genes: PP_0515 or PP_2916

5. 3,4 dihydroxy-2-butanone-4-phosphate synthase;3,4-dihydroxy-2-butanone-4-phosphate synthase;3,4-dihydroxy-2-butanone 4-phosphate synthase (DIOHBUTANONEPSYN-RXN), EC 4.1.99.12
   D-ribulose 5-phosphate → 1-deoxy-L-glycero-tetrulose 4-phosphate + formate + H+  (system)
   Genes: PP_0516 or PP_0530 or PP_3813

Genes: PP_0602, PP_5231, PP_0517, PP_0515, PP_2916, PP_0516, PP_0530, PP_3813